One subsystem of KBase model GCF_000284115.1, a genome-scale metabolic model of Phycisphaera mikurensis NBRC 102666: 8 reactions and 9 genes.
The model file names no subsystems; reactions are grouped by the subsystem or pathway that their identifiers have in BiGG, VMH, KEGG or MetaCyc, so a group may be only a fragment of its pathway.

1. D-Fructose 1-phosphate D-glyceraldehyde-3-phosphate-lyase, EC 4.1.2.13
   D-fructose-1-phosphate <=> Glycerone-phosphate + D-Glyceraldehyde  (cytosol)
   Genes: PSMK_RS14130

2. L-Rhamnulose-1-phosphate lactaldehyde-lyase, EC 4.1.2.19
   L-Rhamnulose 1-phosphate <=> Glycerone-phosphate + L-Lactaldehyde  (cytosol)
   Genes: PSMK_RS14110

3. D-Glucitol:NAD+ 2-oxidoreductase, EC 1.1.1.124, 1.1.1.138, 1.1.1.14
   NAD + Sorbitol <=> NADH + H+ + D-Fructose  (cytosol)
   Genes: PSMK_RS07765

4. L-Rhamnose ketol-isomerase, EC 5.3.1.14
   L-Rhamnose <=> L-Rhamnulose  (cytosol)
   Genes: PSMK_RS14120

5. ATP:L-rhamnulose 1-phosphotransferase, EC 2.7.1.5
   ATP + L-Rhamnulose <=> ADP + H+ + L-Rhamnulose 1-phosphate  (cytosol)
   Genes: PSMK_RS07220

6. D-Mannose 6-phosphate 1,6-phosphomutase, EC 5.4.2.8
   D-mannose-6-phosphate <=> D-Mannose1-phosphate  (cytosol)
   Genes: PSMK_RS02645 and PSMK_RS13155

7. GDP:D-mannose-1-phosphate guanylyltransferase, EC 2.7.7.22
   GDP + D-Mannose1-phosphate <=> Phosphate + GDP-mannose  (cytosol)
   Genes: PSMK_RS13800

8. GDP-mannose 4,6-hydro-lyase (GDP-4-dehydro-6-deoxy-D-mannose-forming), EC 4.2.1.47
   GDP-mannose => H2O + GDP-4-dehydro-D-rhamnose  (cytosol)
   Genes: PSMK_RS11105

Subsystem: Fructose and mannose metabolism